One subsystem of Lactobacillus plantarum AY01 (Tjmoutinho/Lactobacillus), a genome-scale metabolic model of Lactiplantibacillus plantarum AY01: 43 reactions and 43 genes.
The model file names no subsystems; reactions are grouped by the subsystem or pathway that their identifiers have in BiGG, VMH, KEGG or MetaCyc, so a group may be only a fragment of its pathway.

1. ATP:CMP phosphotransferase, EC 2.7.4.14, 2.7.4.25
   ATP + CMP + H+ <=> ADP + CDP  (cytosol)
   Genes: 1358413_._3_._peg_._1865

2. 2'-Deoxycytidine diphosphate:oxidized-thioredoxin 2'-oxidoreductase, EC 1.17.4.1
   CDP + trdrd => H2O + dCDP + trdox  (cytosol)
   Genes: (1358413_._3_._peg_._1493 or 1358413_._3_._peg_._96) and (1358413_._3_._peg_._1494 or 1358413_._3_._peg_._98) and (1358413_._3_._peg_._3176 or 1358413_._3_._peg_._95)

3. ATP:dCDP phosphotransferase, EC 2.7.4.6
   ATP + dCDP <=> ADP + dCTP  (cytosol)
   Genes: 1358413_._3_._peg_._733

4. ATP:dCMP phosphotransferase, EC 2.7.4.14, 2.7.4.25
   ATP + H+ + dCMP <=> ADP + dCDP  (cytosol)
   Genes: 1358413_._3_._peg_._1865

5. NADPH:oxidized-thioredoxin oxidoreductase, EC 1.6.4.5, 1.8.1.9
   NADPH + H+ + trdox <=> NADP + trdrd  (cytosol)
   Genes: 1358413_._3_._peg_._1436 or 1358413_._3_._peg_._3121

6. 2'-Deoxyuridine 5'-triphosphate:oxydized-thioredoxin 2'-oxidoreductase, EC 1.17.4.2
   CTP + trdrd => H2O + dCTP + trdox  (cytosol)
   Genes: 1358413_._3_._peg_._2094

7. 2'-Deoxyuridine 5'-triphosphate:oxydized-thioredoxin 2'-oxidoreductase, EC 1.17.4.2
   UTP + trdrd => H2O + dUTP + trdox  (cytosol)
   Genes: 1358413_._3_._peg_._2094

8. ATP:dUDP phosphotransferase, EC 2.7.4.6
   ATP + dUDP <=> ADP + dUTP  (cytosol)
   Genes: 1358413_._3_._peg_._733

9. dUTP nucleotidohydrolase, EC 3.6.1.19, 3.6.1.23
   H2O + dUTP => PPi + 2 H+ + dUMP  (cytosol)
   Genes: 1358413_._3_._peg_._1516 or 1358413_._3_._peg_._2525

10. ATP:deoxyuridine 5'-phosphotransferase, EC 2.7.1.21
   ATP + Deoxyuridine <=> ADP + H+ + dUMP  (cytosol)
   Genes: 1358413_._3_._peg_._2970

11. ATP:dUMP phosphotransferase, EC 2.7.4.4, 2.7.4.9
   ATP + H+ + dUMP <=> ADP + dUDP  (cytosol)
   Genes: 1358413_._3_._peg_._1933

12. 5,10-Methylenetetrahydrofolate:dUMP C-methyltransferase, EC 2.1.1.45
   5-10-Methylenetetrahydrofolate + dUMP => dTMP + Dihydrofolate  (cytosol)
   Genes: 1358413_._3_._peg_._1854

13. ATP:thymidine 5'-phosphotransferase, EC 2.7.1.21
   ATP + Thymidine <=> ADP + H+ + dTMP  (cytosol)
   Genes: 1358413_._3_._peg_._2970

14. ATP:dTMP phosphotransferase, EC 2.7.4.12, 2.7.4.13, 2.7.4.9
   ATP + H+ + dTMP <=> ADP + dTDP  (cytosol)
   Genes: 1358413_._3_._peg_._1484

15. ATP:dTDP phosphotransferase, EC 2.7.4.6
   ATP + dTDP <=> ADP + TTP  (cytosol)
   Genes: 1358413_._3_._peg_._733

16. 2'-Deoxyuridine 5'-diphosphate:oxidized-thioredoxin 2'-oxidoreductase, EC 1.17.4.1
   UDP + trdrd => H2O + dUDP + trdox  (cytosol)
   Genes: (1358413_._3_._peg_._1493 or 1358413_._3_._peg_._96) and (1358413_._3_._peg_._1494 or 1358413_._3_._peg_._98) and (1358413_._3_._peg_._3176 or 1358413_._3_._peg_._95)

17. ATP:CDP phosphotransferase, EC 2.7.4.6
   ATP + CDP <=> ADP + CTP  (cytosol)
   Genes: 1358413_._3_._peg_._733

18. UTP:ammonia ligase(ADP-forming), EC 6.3.4.2
   ATP + NH3 + UTP <=> ADP + Phosphate + CTP + 2 H+  (cytosol)
   Genes: 1358413_._3_._peg_._2173 or 1358413_._3_._peg_._1422

19. dCMP aminohydrolase, EC 3.5.4.12
   H2O + H+ + dCMP => NH3 + dUMP  (cytosol)
   Genes: 1358413_._3_._peg_._2393

20. Orotidine-5'-phosphate:diphosphate phospho-alpha-D-ribosyl-transferase, EC 2.4.2.10
   PRPP + Orotate => PPi + H+ + Orotidylic acid  (cytosol)
   Genes: 1358413_._3_._peg_._1894 or 1358413_._3_._peg_._996

21. orotidine-5'-phosphate carboxy-lyase (UMP-forming), EC 4.1.1.23
   H+ + Orotidylic acid => CO2 + UMP  (cytosol)
   Genes: 1358413_._3_._peg_._1895

22. GTP:uridine 5'-phosphotransferase, EC 2.7.1.48
   GTP + Uridine <=> GDP + H+ + UMP  (cytosol)
   Genes: 1358413_._3_._peg_._1978

23. ATP:UMP phosphotransferase, EC 2.7.4.14, 2.7.4.22, 2.7.4.4
   ATP + H+ + UMP <=> ADP + UDP  (cytosol)
   Genes: 1358413_._3_._peg_._2794 or 1358413_._3_._peg_._1933

24. ATP:uridine 5'-phosphotransferase, EC 2.7.1.48
   ATP + Uridine <=> ADP + H+ + UMP  (cytosol)
   Genes: 1358413_._3_._peg_._1978

25. ITP:uridine 5'-phosphotransferase, EC 2.7.1.48
   ITP + Uridine <=> H+ + IDP + UMP  (cytosol)
   Genes: 1358413_._3_._peg_._1978

26. ITP:cytidine 5'-phosphotransferase, EC 2.7.1.48
   ITP + Cytidine <=> CMP + H+ + IDP  (cytosol)
   Genes: 1358413_._3_._peg_._1865

27. (S)-Dihydroorotate amidohydrolase, EC 3.5.2.3
   H2O + S-Dihydroorotate <=> H+ + N-Carbamoyl-L-aspartate  (cytosol)
   Genes: 1358413_._3_._peg_._1899

28. GTP:cytidine 5'-phosphotransferase, EC 2.7.1.-, 2.7.1.48
   GTP + Cytidine <=> GDP + CMP + H+  (cytosol)
   Genes: 1358413_._3_._peg_._1978

29. 2',3'-Cyclic CMP 3'-nucleotidohydrolase, EC 3.1.4.16
   H2O + 2',3'-Cyclic CMP => H+ + 3'-CMP  (cytosol)
   Genes: 1358413_._3_._peg_._2520

30. 5,6-Dihydrouracil:NAD+ oxidoreductase, EC 1.3.1.1
   NAD + Hydrouracil <=> NADH + H+ + Uracil  (cytosol)
   Genes: 1358413_._3_._peg_._1034

31. uracil hydro-lyase (adding D-ribose 5-phosphate;pseudouridine-5'-phosphate-forming), EC 3.2.-.-, 4.2.1.70
   Uracil + ribose-5-phosphate => H2O + Pseudouridine 5'-phosphate  (cytosol)
   Genes: 1358413_._3_._peg_._1566 and 1358413_._3_._peg_._1773 and 1358413_._3_._peg_._1871

32. UMP:diphosphate phospho-alpha-D-ribosyltransferase, EC 2.4.2.9
   Uracil + PRPP => PPi + H+ + UMP  (cytosol)
   Genes: (1358413_._3_._peg_._1774 or 1358413_._3_._peg_._1901) and 1358413_._3_._peg_._2965

33. Uridine:phosphate alpha-D-ribosyltransferase, EC 2.4.2.2, 2.4.2.3
   Phosphate + Uridine <=> Uracil + Ribose 1-phosphate  (cytosol)
   Genes: 1358413_._3_._peg_._631

34. 2',3'-Cyclic UMP 3'-nucleotidohydrolase, EC 3.1.4.16
   H2O + 2',3'-Cyclic UMP => H+ + 3'-UMP  (cytosol)
   Genes: 1358413_._3_._peg_._2520

35. hydrogen-carbonate:L-glutamine amido-ligase (ADP-forming, carbamate-phosphorylating), EC 6.3.5.5
   H2O + 2 ATP + L-Glutamine + H2CO3 => 2 ADP + Phosphate + L-Glutamate + 2 H+ + Carbamoylphosphate  (cytosol)
   Genes: (1358413_._3_._peg_._1775 or 1358413_._3_._peg_._1898 or 1358413_._3_._peg_._2657) and (1358413_._3_._peg_._1776 or 1358413_._3_._peg_._1897 or 1358413_._3_._peg_._2658)

36. Carbamoyl-phosphate:L-aspartate carbamoyltransferase, EC 2.1.3.2
   L-Aspartate + Carbamoylphosphate => Phosphate + H+ + N-Carbamoyl-L-aspartate  (cytosol)
   Genes: 1358413_._3_._peg_._1900

37. ATP:cytidine 5'-phosphotransferase, EC 2.7.1.-, 2.7.1.213, 2.7.1.48
   ATP + Cytidine <=> ADP + CMP + H+  (cytosol)
   Genes: 1358413_._3_._peg_._1978

38. Deoxycytidine aminohydrolase, EC 3.5.4.14, 3.5.4.5
   H2O + H+ + Deoxycytidine => NH3 + Deoxyuridine  (cytosol)
   Genes: 1358413_._3_._peg_._1945

39. Cytidine aminohydrolase, EC 3.5.4.5
   H2O + H+ + Cytidine => NH3 + Uridine  (cytosol)
   Genes: 1358413_._3_._peg_._1945

40. 5,6-Dihydrothymine:NAD+ oxidoreductase, EC 1.3.1.1
   NAD + Dihydrothymine <=> NADH + H+ + Thymine  (cytosol)
   Genes: 1358413_._3_._peg_._1034

41. ATP:UDP phosphotransferase, EC 2.7.4.6
   ATP + UDP <=> ADP + UTP  (cytosol)
   Genes: 1358413_._3_._peg_._733

42. UTP:L-glutamine amido-ligase (ADP-forming), EC 6.3.4.2
   H2O + ATP + L-Glutamine + UTP => ADP + Phosphate + L-Glutamate + CTP + 2 H+  (cytosol)
   Genes: 1358413_._3_._peg_._2173 or 1358413_._3_._peg_._1422

43. UTP:cytidine 5'-phosphotransferase, EC 2.7.1.48
   UTP + Cytidine <=> UDP + CMP + H+  (cytosol)
   Genes: 1358413_._3_._peg_._1978

Subsystem: Pyrimidine metabolism